Cardiolipin Biosynthesis CL(i-12:0/i-17:0/i-17:0/a-15:0) (SMP0052877, PW053785)

Organism: Homo sapiens
Category: Disease

Summary:
Cardiolipin (CL) is an important component of the inner mitochondrial membrane where it constitutes about 20% of the total lipid composition. It is essential for the optimal function of numerous enzymes that are involved in mitochondrial energy metabolism. (Wikipedia) Cardiolipin biosynthesis occurs mainly in the mitochondria, but there also exists an alternative synthesis route for CDP-diacylglycerol that takes place in the endoplasmic reticulum. This second route may supplement this pathway. All membrane-localized enzymes are coloured dark green in the image. First, dihydroxyacetone phosphate (or glycerone phosphate) from glycolysis is used by the cytosolic enzyme glycerol-3-phosphate dehydrogenase [NAD(+)] to synthesize sn-glycerol 3-phosphate. Second, the mitochondrial outer membrane enzyme glycerol-3-phosphate acyltransferase esterifies an acyl-group to the sn-1 position of sn-glycerol 3-phosphate to form 1-acyl-sn-glycerol 3-phosphate (lysophosphatidic acid or LPA). Third, the enzyme 1-acyl-sn-glycerol-3-phosphate acyltransferase converts LPA into phosphatidic acid (PA or 1,2-diacyl-sn-glycerol 3-phosphate) by esterifying an acyl-group to the sn-2 position of the glycerol backbone. PA is then transferred to the inner mitochondrial membrane to continue cardiolipin synthesis. Fourth, magnesium-dependent phosphatidate cytidylyltransferase catalyzes the conversion of PA into CDP-diacylglycerol. Fifth, CDP-diacylglycerol--glycerol-3-phosphate 3-phosphatidyltransferase synthesizes phosphatidylglycerophosphate (PGP). Sixth, phosphatidylglycerophosphatase and protein-tyrosine phosphatase dephosphorylates PGP to form phosphatidylglycerol (PG). Last, cardiolipin synthase catalyzes the synthesis of cardiolipin by transferring a phosphatidyl group from a second CDP-diacylglycerol to PG. It requires a divalent metal cation cofactor. Newly synthesized cardiolipins undergo remodeling, a process carried out by the enzyme tafazzin. A mutated tafazzin gene disrupts this post-synthetic remodeling and causes Barth syndrome (BTHS), an X-linked human disease (PMID: 16973164). BTHS patients seem to lack acyl specificity and consequently, many potential cardiolipin species can exist (PMID: 16226238).

Reactions:
1. NADH + Dihydroxyacetone phosphate + Hydrogen Ion => NAD + Glycerol 3-phosphate; enzyme: Glycerol-3-phosphate dehydrogenase [NAD(+)], cytoplasmic (GPD1)
2. Isododecanoyl-CoA + Glycerol 3-phosphate => Coenzyme A + LPA(i-12:0/0:0); enzyme: Glycerol-3-phosphate acyltransferase 1, mitochondrial (GPAM)
3. LPA(i-12:0/0:0) + Isoheptadecanoyl-CoA => Coenzyme A + PA(i-12:0/i-17:0); enzyme: 1-acyl-sn-glycerol-3-phosphate acyltransferase epsilon (AGPAT5)
4. Cytidine triphosphate + PA(i-12:0/i-17:0) => CDP-DG(i-12:0/i-17:0) + Pyrophosphate; enzyme: Phosphatidate cytidylyltransferase 2 (CDS2); EC 2.7.7.41
5. CDP-DG(i-12:0/i-17:0) + Glycerol 3-phosphate => Cytidine monophosphate + PGP(i-12:0/i-17:0); enzyme: CDP-diacylglycerol--glycerol-3-phosphate 3-phosphatidyltransferase, mitochondrial (PGS1); EC 2.7.8.5
6. PGP(i-12:0/i-17:0) + Water => PG(i-12:0/i-17:0) + Phosphate; enzyme: Phosphatidylglycerophosphatase and protein-tyrosine phosphatase 1 (PTPMT1)
7. CDP-DG(i-17:0/a-15:0) + PG(i-12:0/i-17:0) => Cytidine monophosphate + CL(i-12:0/i-17:0/i-17:0/a-15:0); enzyme: Cardiolipin synthase (CRLS1)

Linked pathways:
Glycolysis via Dihydroxyacetone phosphate

Proteins:
Phosphatidate cytidylyltransferase 2 (CDS2, O95674); Cardiolipin synthase (CRLS1, Q9UJA2); CDP-diacylglycerol--glycerol-3-phosphate 3-phosphatidyltransferase, mitochondrial (PGS1, Q32NB8); Glycerol-3-phosphate acyltransferase 1, mitochondrial (GPAM, Q9HCL2); Glycerol-3-phosphate dehydrogenase [NAD(+)], cytoplasmic (GPD1, P21695); Phosphatidylglycerophosphatase and protein-tyrosine phosphatase 1 (PTPMT1, Q8WUK0); 1-acyl-sn-glycerol-3-phosphate acyltransferase epsilon (AGPAT5, Q9NUQ2)

Metabolites:
CDP-DG(i-12:0/i-17:0); CDP-DG(i-17:0/a-15:0); CL(i-12:0/i-17:0/i-17:0/a-15:0); Coenzyme A; Cytidine monophosphate; Cytidine triphosphate; Dihydroxyacetone phosphate; Glycerol 3-phosphate; Hydrogen Ion; Isododecanoyl-CoA; Isoheptadecanoyl-CoA; LPA(i-12:0/0:0); NAD; NADH; PA(i-12:0/i-17:0); PG(i-12:0/i-17:0); PGP(i-12:0/i-17:0); Phosphate; Pyrophosphate; Water

References:
PMID 16678169, PMID 21173190, PMID 22409430, PMID 18238778, PMID 16460752, PMID 24549054, PMID 7772607, PMID 14702039, PMID 17974005